KBase model GCF_000279145.1: Fatty Acid Metabolism
Organism: Melioribacter roseus P3M-2
3 reactions.
The model file names no subsystems; reactions are grouped by the subsystem or pathway that their identifiers have in BiGG, VMH, KEGG or MetaCyc, so a group may be only a fragment of its pathway.

reaction | equation | compartment | EC | gene rule | PMID
stearoyl-CoA desaturase (n-C18:0CoA -> n-C18:1CoA) | 2 H2O + NADP + Octadecenoyl-CoA => NADPH + O2 + 2 H+ + strcoa | cytosol | - | - | -
Fatty acid oxidation (n-C16:1) | 7 NADH + PPi + AMP + 8 Acetyl-CoA + 2 H+ + 6 FADH2 => 7 H2O + ATP + 7 NAD + 8 CoA + 6 FAD + hexadecenoate | cytosol | - | - | -
fatty acid synthase (n-C16:1) | 3 H2O + 3 NADP + CoA + CO2 + hexadecenoate => 3 NADPH + O2 + 4 H+ + Malonyl-CoA + Myristic acid | cytosol | - | - | -